One subsystem of Model Exported from COBRA Toolbox (emilpaulitz/PCM), a genome-scale metabolic model of an organism or community that the file does not name: 8 reactions and 70 genes (part 47 of 68).

(continued) AtCg00580 and AtCg00690 and AtCg00700) or (ATTanz_1_CG10360 and ATTanz_1_CG10590 and ATTanz_1_CG10940 and ATTanz_1_CG11030 and ATTanz_1_1G15490 and ATTanz_1_1G42390 and ATTanz_1_1G59910 and ATTanz_1_1G70640 and ATTanz_1_2G14190 and ATTanz_1_2G29960 and ATTanz_1_3G30260 and ATTanz_1_3G46540 and ATTanz_1_4G28350 and AtCg00070 and AtCg00080 and AtCg00220 and AtCg00270 and AtCg00300 and AtCg00550 and AtCg00560 and AtCg00570 and AtCg00580 and AtCg00690 and AtCg00700) or (ATTanz_1_CG10360 and ATTanz_1_CG10590 and ATTanz_1_CG10930 and ATTanz_1_CG11040 and ATTanz_1_1G15490 and ATTanz_1_1G42390 and ATTanz_1_1G59910 and ATTanz_1_1G70640 and ATTanz_1_2G14190 and ATTanz_1_2G29960 and ATTanz_1_3G30260 and ATTanz_1_3G46540 and ATTanz_1_4G28350 and AtCg00070 and AtCg00080 and AtCg00220 and AtCg00270 and AtCg00300 and AtCg00550 and AtCg00560 and AtCg00570 and AtCg00580 and AtCg00690 and AtCg00700) or (ATTanz_1_CG10300 and ATTanz_1_CG10430 and ATTanz_1_CG11040 and ATTanz_1_CG11150 and ATTanz_1_1G15490 and ATTanz_1_1G42390 and ATTanz_1_1G59910 and ATTanz_1_1G70640 and ATTanz_1_2G14190 and ATTanz_1_2G29960 and ATTanz_1_3G30260 and ATTanz_1_3G46540 and ATTanz_1_4G28350 and AtCg00070 and AtCg00080 and AtCg00220 and AtCg00270 and AtCg00300 and AtCg00550 and AtCg00560 and AtCg00570 and AtCg00580 and AtCg00690 and AtCg00700) or (ATTanz_1_CG10300 and ATTanz_1_CG10430 and ATTanz_1_CG11030 and ATTanz_1_CG11160 and ATTanz_1_1G15490 and ATTanz_1_1G42390 and ATTanz_1_1G59910 and ATTanz_1_1G70640 and ATTanz_1_2G14190 and ATTanz_1_2G29960 and ATTanz_1_3G30260 and ATTanz_1_3G46540 and ATTanz_1_4G28350 and AtCg00070 and AtCg00080 and AtCg00220 and AtCg00270 and AtCg00300 and AtCg00550 and AtCg00560 and AtCg00570 and AtCg00580 and AtCg00690 and AtCg00700) or (ATTanz_1_CG10300 and ATTanz_1_CG10430 and ATTanz_1_CG10940 and ATTanz_1_CG11250 and ATTanz_1_1G15490 and ATTanz_1_1G42390 and ATTanz_1_1G59910 and ATTanz_1_1G70640 and ATTanz_1_2G14190 and ATTanz_1_2G29960 and ATTanz_1_3G30260 and ATTanz_1_3G46540 and ATTanz_1_4G28350 and AtCg00070 and AtCg00080 and AtCg00220 and AtCg00270 and AtCg00300 and AtCg00550 and AtCg00560 and AtCg00570 and AtCg00580 and AtCg00690 and AtCg00700) or (ATTanz_1_CG10300 and ATTanz_1_CG10430 and ATTanz_1_CG10930 and ATTanz_1_CG11260 and ATTanz_1_1G15490 and ATTanz_1_1G42390 and ATTanz_1_1G59910 and ATTanz_1_1G70640 and ATTanz_1_2G14190 and ATTanz_1_2G29960 and ATTanz_1_3G30260 and ATTanz_1_3G46540 and ATTanz_1_4G28350 and AtCg00070 and AtCg00080 and AtCg00220 and AtCg00270 and AtCg00300 and AtCg00550 and AtCg00560 and AtCg00570 and AtCg00580 and AtCg00690 and AtCg00700) or (ATTanz_1_CG10300 and ATTanz_1_CG10430 and ATTanz_1_CG10730 and ATTanz_1_CG11460 and ATTanz_1_1G15490 and ATTanz_1_1G42390 and ATTanz_1_1G59910 and ATTanz_1_1G70640 and ATTanz_1_2G14190 and ATTanz_1_2G29960 and ATTanz_1_3G30260 and ATTanz_1_3G46540 and ATTanz_1_4G28350 and AtCg00070 and AtCg00080 and AtCg00220 and AtCg00270 and AtCg00300 and AtCg00550 and AtCg00560 and AtCg00570 and AtCg00580 and AtCg00690 and AtCg00700) or (ATTanz_1_CG10190 and ATTanz_1_CG10540 and ATTanz_1_CG11040 and ATTanz_1_CG11150 and ATTanz_1_1G15490 and ATTanz_1_1G42390 and ATTanz_1_1G59910 and ATTanz_1_1G70640 and ATTanz_1_2G14190 and ATTanz_1_2G29960 and ATTanz_1_3G30260 and ATTanz_1_3G46540 and ATTanz_1_4G28350 and AtCg00070 and AtCg00080 and AtCg00220 and AtCg00270 and AtCg00300 and AtCg00550 and AtCg00560 and AtCg00570 and AtCg00580 and AtCg00690 and AtCg00700) or (ATTanz_1_CG10190 and ATTanz_1_CG10540 and ATTanz_1_CG11030 and ATTanz_1_CG11160 and ATTanz_1_1G15490 and ATTanz_1_1G42390 and ATTanz_1_1G59910 and ATTanz_1_1G70640 and ATTanz_1_2G14190 and ATTanz_1_2G29960 and ATTanz_1_3G30260 and ATTanz_1_3G46540 and ATTanz_1_4G28350 and AtCg00070 and AtCg00080 and AtCg00220 and AtCg00270 and AtCg00300 and AtCg00550 and AtCg00560 and AtCg00570 and AtCg00580 and AtCg00690 and AtCg00700) or (ATTanz_1_CG10190 and ATTanz_1_CG10540 and ATTanz_1_CG10940 and ATTanz_1_CG11250 and ATTanz_1_1G15490 and ATTanz_1_1G42390 and ATTanz_1_1G59910 and ATTanz_1_1G70640 and ATTanz_1_2G14190 and ATTanz_1_2G29960 and ATTanz_1_3G30260 and ATTanz_1_3G46540 and ATTanz_1_4G28350 and AtCg00070 and AtCg00080 and AtCg00220 and AtCg00270 and AtCg00300 and AtCg00550 and AtCg00560 and AtCg00570 and AtCg00580 and AtCg00690 and AtCg00700) or (ATTanz_1_CG10190 and ATTanz_1_CG10540 and ATTanz_1_CG10930 and ATTanz_1_CG11260 and ATTanz_1_1G15490 and ATTanz_1_1G42390 and ATTanz_1_1G59910 and ATTanz_1_1G70640 and ATTanz_1_2G14190 and ATTanz_1_2G29960 and ATTanz_1_3G30260 and ATTanz_1_3G46540 and ATTanz_1_4G28350 and AtCg00070 and AtCg00080 and AtCg00220 and AtCg00270 and AtCg00300 and AtCg00550 and AtCg00560 and AtCg00570 and AtCg00580 and AtCg00690 and AtCg00700) or (ATTanz_1_CG10190 and ATTanz_1_CG10540 and ATTanz_1_CG10730 and ATTanz_1_CG11460 and ATTanz_1_1G15490 and ATTanz_1_1G42390 and ATTanz_1_1G59910 and ATTanz_1_1G70640 and ATTanz_1_2G14190 and ATTanz_1_2G29960 and ATTanz_1_3G30260 and ATTanz_1_3G46540 and ATTanz_1_4G28350 and AtCg00070 and AtCg00080 and AtCg00220 and AtCg00270 and AtCg00300 and AtCg00550 and AtCg00560 and AtCg00570 and AtCg00580 and AtCg00690 and AtCg00700) or (ATTanz_1_CG10190 and ATTanz_1_CG10430 and ATTanz_1_CG10730 and ATTanz_1_CG11570 and ATTanz_1_1G15490 and ATTanz_1_1G42390 and ATTanz_1_1G59910 and ATTanz_1_1G70640 and ATTanz_1_2G14190 and ATTanz_1_2G29960 and ATTanz_1_3G30260 and ATTanz_1_3G46540 and ATTanz_1_4G28350 and AtCg00070 and AtCg00080 and AtCg00220 and AtCg00270 and AtCg00300 and AtCg00550 and AtCg00560 and AtCg00570 and AtCg00580 and AtCg00690 and AtCg00700) or (ATTanz_1_CG10110 and ATTanz_1_CG10500 and ATTanz_1_CG11150 and ATTanz_1_CG11160 and ATTanz_1_1G15490 and ATTanz_1_1G42390 and ATTanz_1_1G59910 and ATTanz_1_1G70640 and ATTanz_1_2G14190 and ATTanz_1_2G29960 and ATTanz_1_3G30260 and ATTanz_1_3G46540 and ATTanz_1_4G28350 and AtCg00070 and AtCg00080 and AtCg00220 and AtCg00270 and AtCg00300 and AtCg00550 and AtCg00560 and AtCg00570 and AtCg00580 and AtCg00690 and AtCg00700) or (ATTanz_1_CG10040 and ATTanz_1_CG10590 and ATTanz_1_CG11040 and ATTanz_1_CG11250 and ATTanz_1_1G15490 and ATTanz_1_1G42390 and ATTanz_1_1G59910 and ATTanz_1_1G70640 and ATTanz_1_2G14190 and ATTanz_1_2G29960 and ATTanz_1_3G30260 and ATTanz_1_3G46540 and ATTanz_1_4G28350 and AtCg00070 and AtCg00080 and AtCg00220 and AtCg00270 and AtCg00300 and AtCg00550 and AtCg00560 and AtCg00570 and AtCg00580 and AtCg00690 and AtCg00700) or (ATTanz_1_CG10040 and ATTanz_1_CG10590 and ATTanz_1_CG11030 and ATTanz_1_CG11260 and ATTanz_1_1G15490 and ATTanz_1_1G42390 and ATTanz_1_1G59910 and ATTanz_1_1G70640 and ATTanz_1_2G14190 and ATTanz_1_2G29960 and ATTanz_1_3G30260 and ATTanz_1_3G46540 and ATTanz_1_4G28350 and AtCg00070 and AtCg00080 and AtCg00220 and AtCg00270 and AtCg00300 and AtCg00550 and AtCg00560 and AtCg00570 and AtCg00580 and AtCg00690 and AtCg00700) or (ATTanz_1_CG10040 and ATTanz_1_CG10590 and ATTanz_1_CG10940 and ATTanz_1_CG11350 and ATTanz_1_1G15490 and ATTanz_1_1G42390 and ATTanz_1_1G59910 and ATTanz_1_1G70640 and ATTanz_1_2G14190 and ATTanz_1_2G29960 and ATTanz_1_3G30260 and ATTanz_1_3G46540 and ATTanz_1_4G28350 and AtCg00070 and AtCg00080 and AtCg00220 and AtCg00270 and AtCg00300 and AtCg00550 and AtCg00560 and AtCg00570 and AtCg00580 and AtCg00690 and AtCg00700) or (ATTanz_1_CG10040 and ATTanz_1_CG10590 and ATTanz_1_CG10930 and ATTanz_1_CG11360 and ATTanz_1_1G15490 and ATTanz_1_1G42390 and ATTanz_1_1G59910 and ATTanz_1_1G70640 and ATTanz_1_2G14190 and ATTanz_1_2G29960 and ATTanz_1_3G30260 and ATTanz_1_3G46540 and ATTanz_1_4G28350 and AtCg00070 and AtCg00080 and AtCg00220 and AtCg00270 and AtCg00300 and AtCg00550 and AtCg00560 and AtCg00570 and AtCg00580 and AtCg00690 and AtCg00700) or (ATTanz_1_CG10300 and ATTanz_1_CG10540 and ATTanz_1_CG11030 and ATTanz_1_CG11040 and ATTanz_1_1G15490 and ATTanz_1_1G42390 and ATTanz_1_1G59910 and ATTanz_1_1G70640 and ATTanz_1_2G14190 and ATTanz_1_2G29960 and ATTanz_1_3G30260 and ATTanz_1_3G46540 and ATTanz_1_4G28350 and AtCg00070 and AtCg00080 and AtCg00220 and AtCg00270 and AtCg00300 and AtCg00550 and AtCg00560 and AtCg00570 and AtCg00580 and AtCg00690 and AtCg00700) or (ATTanz_1_CG10190 and ATTanz_1_CG10430 and ATTanz_1_CG11040 and ATTanz_1_CG11250 and ATTanz_1_1G15490 and ATTanz_1_1G42390 and ATTanz_1_1G59910 and ATTanz_1_1G70640 and ATTanz_1_2G14190 and ATTanz_1_2G29960 and ATTanz_1_3G30260 and ATTanz_1_3G46540 and ATTanz_1_4G28350 and AtCg00070 and AtCg00080 and AtCg00220 and AtCg00270 and AtCg00300 and AtCg00550 and AtCg00560 and AtCg00570 and AtCg00580 and AtCg00690 and AtCg00700) or (ATTanz_1_CG10190 and ATTanz_1_CG10430 and ATTanz_1_CG11030 and ATTanz_1_CG11260 and ATTanz_1_1G15490 and ATTanz_1_1G42390 and ATTanz_1_1G59910 and ATTanz_1_1G70640 and ATTanz_1_2G14190 and ATTanz_1_2G29960 and ATTanz_1_3G30260 and ATTanz_1_3G46540 and ATTanz_1_4G28350 and AtCg00070 and AtCg00080 and AtCg00220 and AtCg00270 and AtCg00300 and AtCg00550 and AtCg00560 and AtCg00570 and AtCg00580 and AtCg00690 and AtCg00700) or (ATTanz_1_CG10190 and ATTanz_1_CG10430 and ATTanz_1_CG10940 and ATTanz_1_CG11350 and ATTanz_1_1G15490 and ATTanz_1_1G42390 and ATTanz_1_1G59910 and ATTanz_1_1G70640 and ATTanz_1_2G14190 and ATTanz_1_2G29960 and ATTanz_1_3G30260 and ATTanz_1_3G46540 and ATTanz_1_4G28350 and AtCg00070 and AtCg00080 and AtCg00220 and AtCg00270 and AtCg00300 and AtCg00550 and AtCg00560 and AtCg00570 and AtCg00580 and AtCg00690 and AtCg00700) or (ATTanz_1_CG10190 and ATTanz_1_CG10430 and ATTanz_1_CG10930 and ATTanz_1_CG11360 and ATTanz_1_1G15490 and ATTanz_1_1G42390 and ATTanz_1_1G59910 and ATTanz_1_1G70640 and ATTanz_1_2G14190 and ATTanz_1_2G29960 and ATTanz_1_3G30260 and ATTanz_1_3G46540 and ATTanz_1_4G28350 and AtCg00070 and AtCg00080 and AtCg00220 and AtCg00270 and AtCg00300 and AtCg00550 and AtCg00560 and AtCg00570 and AtCg00580 and AtCg00690 and AtCg00700) or (ATTanz_1_CG10110 and ATTanz_1_CG10500 and ATTanz_1_CG10730 and ATTanz_1_CG11570 and ATTanz_1_1G15490 and ATTanz_1_1G42390 and ATTanz_1_1G59910 and ATTanz_1_1G70640 and ATTanz_1_2G14190 and ATTanz_1_2G29960 and ATTanz_1_3G30260 and ATTanz_1_3G46540 and ATTanz_1_4G28350 and AtCg00070 and AtCg00080 and AtCg00220 and AtCg00270 and AtCg00300 and AtCg00550 and AtCg00560 and AtCg00570 and AtCg00580 and AtCg00690 and AtCg00700) or (ATTanz_1_CG10110 and ATTanz_1_CG10500 and ATTanz_1_CG11040 and ATTanz_1_CG11250 and ATTanz_1_1G15490 and ATTanz_1_1G42390 and ATTanz_1_1G59910 and ATTanz_1_1G70640 and ATTanz_1_2G14190 and ATTanz_1_2G29960 and ATTanz_1_3G30260 and ATTanz_1_3G46540 and ATTanz_1_4G28350 and AtCg00070 and AtCg00080 and AtCg00220 and AtCg00270 and AtCg00300 and AtCg00550 and AtCg00560 and AtCg00570 and AtCg00580 and AtCg00690 and AtCg00700) or (ATTanz_1_CG10110 and ATTanz_1_CG10500 and ATTanz_1_CG11030 and ATTanz_1_CG11260 and ATTanz_1_1G15490 and ATTanz_1_1G42390 and ATTanz_1_1G59910 and ATTanz_1_1G70640 and ATTanz_1_2G14190 and ATTanz_1_2G29960 and ATTanz_1_3G30260 and ATTanz_1_3G46540 and ATTanz_1_4G28350 and AtCg00070 and AtCg00080 and AtCg00220 and AtCg00270 and AtCg00300 and AtCg00550 and AtCg00560 and AtCg00570 and AtCg00580 and AtCg00690 and AtCg00700) or (ATTanz_1_CG10110 and ATTanz_1_CG10500 and ATTanz_1_CG10940 and ATTanz_1_CG11350 and ATTanz_1_1G15490 and ATTanz_1_1G42390 and ATTanz_1_1G59910 and ATTanz_1_1G70640 and ATTanz_1_2G14190 and ATTanz_1_2G29960 and ATTanz_1_3G30260 and ATTanz_1_3G46540 and ATTanz_1_4G28350 and AtCg00070 and AtCg00080 and AtCg00220 and AtCg00270 and AtCg00300 and AtCg00550 and AtCg00560 and AtCg00570 and AtCg00580 and AtCg00690 and AtCg00700) or (ATTanz_1_CG10110 and ATTanz_1_CG10500 and ATTanz_1_CG10930 and ATTanz_1_CG11360 and ATTanz_1_1G15490 and ATTanz_1_1G42390 and ATTanz_1_1G59910 and ATTanz_1_1G70640 and ATTanz_1_2G14190 and ATTanz_1_2G29960 and ATTanz_1_3G30260 and ATTanz_1_3G46540 and ATTanz_1_4G28350 and AtCg00070 and AtCg00080 and AtCg00220 and AtCg00270 and AtCg00300 and AtCg00550 and AtCg00560 and AtCg00570 and AtCg00580 and AtCg00690 and AtCg00700) or (ATTanz_1_CG10360 and ATTanz_1_CG10540 and ATTanz_1_CG10730 and ATTanz_1_CG11260 and ATTanz_1_1G15490 and ATTanz_1_1G42390 and ATTanz_1_1G59910 and ATTanz_1_1G70640 and ATTanz_1_2G14190 and ATTanz_1_2G29960 and ATTanz_1_3G30260 and ATTanz_1_3G46540 and ATTanz_1_4G28350 and AtCg00070 and AtCg00080 and AtCg00220 and AtCg00270 and AtCg00300 and AtCg00550 and AtCg00560 and AtCg00570 and AtCg00580 and AtCg00690 and AtCg00700) or (ATTanz_1_CG10300 and ATTanz_1_CG10500 and ATTanz_1_CG10940 and ATTanz_1_CG11150 and ATTanz_1_1G15490 and ATTanz_1_1G42390 and ATTanz_1_1G59910 and ATTanz_1_1G70640 and ATTanz_1_2G14190 and ATTanz_1_2G29960 and ATTanz_1_3G30260 and ATTanz_1_3G46540 and ATTanz_1_4G28350 and AtCg00070 and AtCg00080 and AtCg00220 and AtCg00270 and AtCg00300 and AtCg00550 and AtCg00560 and AtCg00570 and AtCg00580 and AtCg00690 and AtCg00700) or (ATTanz_1_CG10300 and ATTanz_1_CG10500 and ATTanz_1_CG10930 and ATTanz_1_CG11160 and ATTanz_1_1G15490 and ATTanz_1_1G42390 and ATTanz_1_1G59910 and ATTanz_1_1G70640 and ATTanz_1_2G14190 and ATTanz_1_2G29960 and ATTanz_1_3G30260 and ATTanz_1_3G46540 and ATTanz_1_4G28350 and AtCg00070 and AtCg00080 and AtCg00220 and AtCg00270 and AtCg00300 and AtCg00550 and AtCg00560 and AtCg00570 and AtCg00580 and AtCg00690 and AtCg00700) or (ATTanz_1_CG10300 and ATTanz_1_CG10500 and ATTanz_1_CG10730 and ATTanz_1_CG11360 and ATTanz_1_1G15490 and ATTanz_1_1G42390 and ATTanz_1_1G59910 and ATTanz_1_1G70640 and ATTanz_1_2G14190 and ATTanz_1_2G29960 and ATTanz_1_3G30260 and ATTanz_1_3G46540 and ATTanz_1_4G28350 and AtCg00070 and AtCg00080 and AtCg00220 and AtCg00270 and AtCg00300 and AtCg00550 and AtCg00560 and AtCg00570 and AtCg00580 and AtCg00690 and AtCg00700) or (ATTanz_1_CG10110 and ATTanz_1_CG10590 and ATTanz_1_CG11040 and ATTanz_1_CG11150 and ATTanz_1_1G15490 and ATTanz_1_1G42390 and ATTanz_1_1G59910 and ATTanz_1_1G70640 and ATTanz_1_2G14190 and ATTanz_1_2G29960 and ATTanz_1_3G30260 and ATTanz_1_3G46540 and ATTanz_1_4G28350 and AtCg00070 and AtCg00080 and AtCg00220 and AtCg00270 and AtCg00300 and AtCg00550 and AtCg00560 and AtCg00570 and AtCg00580 and AtCg00690 and AtCg00700) or (ATTanz_1_CG10110 and ATTanz_1_CG10590 and ATTanz_1_CG11030 and ATTanz_1_CG11160 and ATTanz_1_1G15490 and ATTanz_1_1G42390 and ATTanz_1_1G59910 and ATTanz_1_1G70640 and ATTanz_1_2G14190 and ATTanz_1_2G29960 and ATTanz_1_3G30260 and ATTanz_1_3G46540 and ATTanz_1_4G28350 and AtCg00070 and AtCg00080 and AtCg00220 and AtCg00270 and AtCg00300 and AtCg00550 and AtCg00560 and AtCg00570 and AtCg00580 and AtCg00690 and AtCg00700) or (ATTanz_1_CG10110 and ATTanz_1_CG10590 and ATTanz_1_CG10940 and ATTanz_1_CG11250 and ATTanz_1_1G15490 and ATTanz_1_1G42390 and ATTanz_1_1G59910 and ATTanz_1_1G70640 and ATTanz_1_2G14190 and ATTanz_1_2G29960 and ATTanz_1_3G30260 and ATTanz_1_3G46540 and ATTanz_1_4G28350 and AtCg00070 and AtCg00080 and AtCg00220 and AtCg00270 and AtCg00300 and AtCg00550 and AtCg00560 and AtCg00570 and AtCg00580 and AtCg00690 and AtCg00700) or (ATTanz_1_CG10110 and ATTanz_1_CG10590 and ATTanz_1_CG10930 and ATTanz_1_CG11260 and ATTanz_1_1G15490 and ATTanz_1_1G42390 and ATTanz_1_1G59910 and ATTanz_1_1G70640 and ATTanz_1_2G14190 and ATTanz_1_2G29960 and ATTanz_1_3G30260 and ATTanz_1_3G46540 and ATTanz_1_4G28350 and AtCg00070 and AtCg00080 and AtCg00220 and AtCg00270 and AtCg00300 and AtCg00550 and AtCg00560 and AtCg00570 and AtCg00580 and AtCg00690 and AtCg00700) or (ATTanz_1_CG10110 and ATTanz_1_CG10590 and ATTanz_1_CG10730 and ATTanz_1_CG11460 and ATTanz_1_1G15490 and ATTanz_1_1G42390 and ATTanz_1_1G59910 and ATTanz_1_1G70640 and ATTanz_1_2G14190 and ATTanz_1_2G29960 and ATTanz_1_3G30260 and ATTanz_1_3G46540 and ATTanz_1_4G28350 and AtCg00070 and AtCg00080 and AtCg00220 and AtCg00270 and AtCg00300 and AtCg00550 and AtCg00560 and AtCg00570 and AtCg00580 and AtCg00690 and AtCg00700) or (ATTanz_1_CG10040 and ATTanz_1_CG10540 and ATTanz_1_CG11150 and ATTanz_1_CG11160 and ATTanz_1_1G15490 and ATTanz_1_1G42390 and ATTanz_1_1G59910 and ATTanz_1_1G70640 and ATTanz_1_2G14190 and ATTanz_1_2G29960 and ATTanz_1_3G30260 and ATTanz_1_3G46540 and ATTanz_1_4G28350 and AtCg00070 and AtCg00080 and AtCg00220 and AtCg00270 and AtCg00300 and AtCg00550 and AtCg00560 and AtCg00570 and AtCg00580 and AtCg00690 and AtCg00700) or (ATTanz_1_CG10360 and ATTanz_1_CG10430 and ATTanz_1_CG10940 and ATTanz_1_CG11150 and ATTanz_1_1G15490 and ATTanz_1_1G42390 and ATTanz_1_1G59910 and ATTanz_1_1G70640 and ATTanz_1_2G14190 and ATTanz_1_2G29960 and ATTanz_1_3G30260 and ATTanz_1_3G46540 and ATTanz_1_4G28350 and AtCg00070 and AtCg00080 and AtCg00220 and AtCg00270 and AtCg00300 and AtCg00550 and AtCg00560 and AtCg00570 and AtCg00580 and AtCg00690 and AtCg00700) or (ATTanz_1_CG10360 and ATTanz_1_CG10430 and ATTanz_1_CG10930 and ATTanz_1_CG11160 and ATTanz_1_1G15490 and ATTanz_1_1G42390 and ATTanz_1_1G59910 and ATTanz_1_1G70640 and ATTanz_1_2G14190 and ATTanz_1_2G29960 and ATTanz_1_3G30260 and ATTanz_1_3G46540 and ATTanz_1_4G28350 and AtCg00070 and AtCg00080 and AtCg00220 and AtCg00270 and AtCg00300 and AtCg00550 and AtCg00560 and AtCg00570 and AtCg00580 and AtCg00690 and AtCg00700) or (ATTanz_1_CG10360 and ATTanz_1_CG10430 and ATTanz_1_CG10730 and ATTanz_1_CG11360 and ATTanz_1_1G15490 and ATTanz_1_1G42390 and ATTanz_1_1G59910 and ATTanz_1_1G70640 and ATTanz_1_2G14190 and ATTanz_1_2G29960 and ATTanz_1_3G30260 and ATTanz_1_3G46540 and ATTanz_1_4G28350 and AtCg00070 and AtCg00080 and AtCg00220 and AtCg00270 and AtCg00300 and AtCg00550 and AtCg00560 and AtCg00570 and AtCg00580 and AtCg00690 and AtCg00700) or (ATTanz_1_CG10300 and ATTanz_1_CG10590 and ATTanz_1_CG10730 and ATTanz_1_CG11260 and ATTanz_1_1G15490 and ATTanz_1_1G42390 and ATTanz_1_1G59910 and ATTanz_1_1G70640 and ATTanz_1_2G14190 and ATTanz_1_2G29960 and ATTanz_1_3G30260 and ATTanz_1_3G46540 and ATTanz_1_4G28350 and AtCg00070 and AtCg00080 and AtCg00220 and AtCg00270 and AtCg00300 and AtCg00550 and AtCg00560 and AtCg00570 and AtCg00580 and AtCg00690 and AtCg00700) or (ATTanz_1_CG10190 and ATTanz_1_CG10500 and ATTanz_1_CG11040 and ATTanz_1_CG11150 and ATTanz_1_1G15490 and ATTanz_1_1G42390 and ATTanz_1_1G59910 and ATTanz_1_1G70640 and ATTanz_1_2G14190 and ATTanz_1_2G29960 and ATTanz_1_3G30260 and ATTanz_1_3G46540 and ATTanz_1_4G28350 and AtCg00070 and AtCg00080 and AtCg00220 and AtCg00270 and AtCg00300 and AtCg00550 and AtCg00560 and AtCg00570 and AtCg00580 and AtCg00690 and AtCg00700) or (ATTanz_1_CG10190 and ATTanz_1_CG10500 and ATTanz_1_CG11030 and ATTanz_1_CG11160 and ATTanz_1_1G15490 and ATTanz_1_1G42390 and ATTanz_1_1G59910 and ATTanz_1_1G70640 and ATTanz_1_2G14190 and ATTanz_1_2G29960 and ATTanz_1_3G30260 and ATTanz_1_3G46540 and ATTanz_1_4G28350 and AtCg00070 and AtCg00080 and AtCg00220 and AtCg00270 and AtCg00300 and AtCg00550 and AtCg00560 and AtCg00570 and AtCg00580 and AtCg00690 and AtCg00700) or (ATTanz_1_CG10190 and ATTanz_1_CG10500 and ATTanz_1_CG10940 and ATTanz_1_CG11250 and ATTanz_1_1G15490 and ATTanz_1_1G42390 and ATTanz_1_1G59910 and ATTanz_1_1G70640 and ATTanz_1_2G14190 and ATTanz_1_2G29960 and ATTanz_1_3G30260 and ATTanz_1_3G46540 and ATTanz_1_4G28350 and AtCg00070 and AtCg00080 and AtCg00220 and AtCg00270 and AtCg00300 and AtCg00550 and AtCg00560 and AtCg00570 and AtCg00580 and AtCg00690 and AtCg00700) or (ATTanz_1_CG10190 and ATTanz_1_CG10500 and ATTanz_1_CG10930 and ATTanz_1_CG11260 and ATTanz_1_1G15490 and ATTanz_1_1G42390 and ATTanz_1_1G59910 and ATTanz_1_1G70640 and ATTanz_1_2G14190 and ATTanz_1_2G29960 and ATTanz_1_3G30260 and ATTanz_1_3G46540 and ATTanz_1_4G28350 and AtCg00070 and AtCg00080 and AtCg00220 and AtCg00270 and AtCg00300 and AtCg00550 and AtCg00560 and AtCg00570 and AtCg00580 and AtCg00690 and AtCg00700) or (ATTanz_1_CG10190 and ATTanz_1_CG10500 and ATTanz_1_CG10730 and ATTanz_1_CG11460 and ATTanz_1_1G15490 and ATTanz_1_1G42390 and ATTanz_1_1G59910 and ATTanz_1_1G70640 and ATTanz_1_2G14190 and ATTanz_1_2G29960 and ATTanz_1_3G30260 and ATTanz_1_3G46540 and ATTanz_1_4G28350 and AtCg00070 and AtCg00080 and AtCg00220 and AtCg00270 and AtCg00300 and AtCg00550 and AtCg00560 and AtCg00570 and AtCg00580 and AtCg00690 and AtCg00700) or (ATTanz_1_CG10040 and ATTanz_1_CG10540 and ATTanz_1_CG10730 and ATTanz_1_CG11570 and ATTanz_1_1G15490 and ATTanz_1_1G42390 and ATTanz_1_1G59910 and ATTanz_1_1G70640 and ATTanz_1_2G14190 and ATTanz_1_2G29960 and ATTanz_1_3G30260 and ATTanz_1_3G46540 and ATTanz_1_4G28350 and AtCg00070 and AtCg00080 and AtCg00220 and AtCg00270 and AtCg00300 and AtCg00550 and AtCg00560 and AtCg00570 and AtCg00580 and AtCg00690 and AtCg00700) or (ATTanz_1_CG10040 and ATTanz_1_CG10430 and ATTanz_1_CG11160 and ATTanz_1_CG11250 and ATTanz_1_1G15490 and ATTanz_1_1G42390 and ATTanz_1_1G59910 and ATTanz_1_1G70640 and ATTanz_1_2G14190 and ATTanz_1_2G29960 and ATTanz_1_3G30260 and ATTanz_1_3G46540 and ATTanz_1_4G28350 and AtCg00070 and AtCg00080 and AtCg00220 and AtCg00270 and AtCg00300 and AtCg00550 and AtCg00560 and AtCg00570 and AtCg00580 and AtCg00690 and AtCg00700) or (ATTanz_1_CG10040 and ATTanz_1_CG10430 and ATTanz_1_CG11150 and ATTanz_1_CG11260 and ATTanz_1_1G15490 and ATTanz_1_1G42390 and ATTanz_1_1G59910 and ATTanz_1_1G70640 and ATTanz_1_2G14190 and ATTanz_1_2G29960 and ATTanz_1_3G30260 and ATTanz_1_3G46540 and ATTanz_1_4G28350 and AtCg00070 and AtCg00080 and AtCg00220 and AtCg00270 and AtCg00300 and AtCg00550 and AtCg00560 and AtCg00570 and AtCg00580 and AtCg00690 and AtCg00700) or (ATTanz_1_CG10360 and ATTanz_1_CG10540 and ATTanz_1_CG10940 and ATTanz_1_CG11030 and ATTanz_1_1G15490 and ATTanz_1_1G42390 and ATTanz_1_1G59910 and ATTanz_1_1G70640 and ATTanz_1_2G14190 and ATTanz_1_2G29960 and ATTanz_1_3G30260 and ATTanz_1_3G46540 and ATTanz_1_4G28350 and AtCg00070 and AtCg00080 and AtCg00220 and AtCg00270 and AtCg00300 and AtCg00550 and AtCg00560 and AtCg00570 and AtCg00580 and AtCg00690 and AtCg00700) or (ATTanz_1_CG10360 and ATTanz_1_CG10540 and ATTanz_1_CG10930 and ATTanz_1_CG11040 and ATTanz_1_1G15490 and ATTanz_1_1G42390 and ATTanz_1_1G59910 and ATTanz_1_1G70640 and ATTanz_1_2G14190 and ATTanz_1_2G29960 and ATTanz_1_3G30260 and ATTanz_1_3G46540 and ATTanz_1_4G28350 and AtCg00070 and AtCg00080 and AtCg00220 and AtCg00270 and AtCg00300 and AtCg00550 and AtCg00560 and AtCg00570 and AtCg00580 and AtCg00690 and AtCg00700) or (ATTanz_1_CG10300 and ATTanz_1_CG10500 and ATTanz_1_CG11030 and ATTanz_1_CG11040 and ATTanz_1_1G15490 and ATTanz_1_1G42390 and ATTanz_1_1G59910 and ATTanz_1_1G70640 and ATTanz_1_2G14190 and ATTanz_1_2G29960 and ATTanz_1_3G30260 and ATTanz_1_3G46540 and ATTanz_1_4G28350 and AtCg00070 and AtCg00080 and AtCg00220 and AtCg00270 and AtCg00300 and AtCg00550 and AtCg00560 and AtCg00570 and AtCg00580 and AtCg00690 and AtCg00700) or (ATTanz_1_CG10190 and ATTanz_1_CG10590 and ATTanz_1_CG10940 and ATTanz_1_CG11150 and ATTanz_1_1G15490 and ATTanz_1_1G42390 and ATTanz_1_1G59910 and ATTanz_1_1G70640 and ATTanz_1_2G14190 and ATTanz_1_2G29960 and ATTanz_1_3G30260 and ATTanz_1_3G46540 and ATTanz_1_4G28350 and AtCg00070 and AtCg00080 and AtCg00220 and AtCg00270 and AtCg00300 and AtCg00550 and AtCg00560 and AtCg00570 and AtCg00580 and AtCg00690 and AtCg00700) or (ATTanz_1_CG10190 and ATTanz_1_CG10590 and ATTanz_1_CG10930 and ATTanz_1_CG11160 and ATTanz_1_1G15490 and ATTanz_1_1G42390 and ATTanz_1_1G59910 and ATTanz_1_1G70640 and ATTanz_1_2G14190 and ATTanz_1_2G29960 and ATTanz_1_3G30260 and ATTanz_1_3G46540 and ATTanz_1_4G28350 and AtCg00070 and AtCg00080 and AtCg00220 and AtCg00270 and AtCg00300 and AtCg00550 and AtCg00560 and AtCg00570 and AtCg00580 and AtCg00690 and AtCg00700) or (ATTanz_1_CG10190 and ATTanz_1_CG10590 and ATTanz_1_CG10730 and ATTanz_1_CG11360 and ATTanz_1_1G15490 and ATTanz_1_1G42390 and ATTanz_1_1G59910 and ATTanz_1_1G70640 and ATTanz_1_2G14190 and ATTanz_1_2G29960 and ATTanz_1_3G30260 and ATTanz_1_3G46540 and ATTanz_1_4G28350 and AtCg00070 and AtCg00080 and AtCg00220 and AtCg00270 and AtCg00300 and AtCg00550 and AtCg00560 and AtCg00570 and AtCg00580 and AtCg00690 and AtCg00700) or (ATTanz_1_CG10040 and ATTanz_1_CG10540 and ATTanz_1_CG11040 and ATTanz_1_CG11250 and ATTanz_1_1G15490 and ATTanz_1_1G42390 and ATTanz_1_1G59910 and ATTanz_1_1G70640 and ATTanz_1_2G14190 and ATTanz_1_2G29960 and ATTanz_1_3G30260 and ATTanz_1_3G46540 and ATTanz_1_4G28350 and AtCg00070 and AtCg00080 and AtCg00220 and AtCg00270 and AtCg00300 and AtCg00550 and AtCg00560 and AtCg00570 and AtCg00580 and AtCg00690 and AtCg00700) or (ATTanz_1_CG10040 and ATTanz_1_CG10540 and ATTanz_1_CG11030 and ATTanz_1_CG11260 and ATTanz_1_1G15490 and ATTanz_1_1G42390 and ATTanz_1_1G59910 and ATTanz_1_1G70640 and ATTanz_1_2G14190 and ATTanz_1_2G29960 and ATTanz_1_3G30260 and ATTanz_1_3G46540 and ATTanz_1_4G28350 and AtCg00070 and AtCg00080 and AtCg00220 and AtCg00270 and AtCg00300 and AtCg00550 and AtCg00560 and AtCg00570 and AtCg00580 and AtCg00690 and AtCg00700) or (ATTanz_1_CG10040 and ATTanz_1_CG10540 and ATTanz_1_CG10940 and ATTanz_1_CG11350 and ATTanz_1_1G15490 and ATTanz_1_1G42390 and ATTanz_1_1G59910 and ATTanz_1_1G70640 and ATTanz_1_2G14190 and ATTanz_1_2G29960 and ATTanz_1_3G30260 and ATTanz_1_3G46540 and ATTanz_1_4G28350 and AtCg00070 and AtCg00080 and AtCg00220 and AtCg00270 and AtCg00300 and AtCg00550 and AtCg00560 and AtCg00570 and AtCg00580 and AtCg00690 and AtCg00700) or (ATTanz_1_CG10040 and ATTanz_1_CG10540 and ATTanz_1_CG10930 and ATTanz_1_CG11360 and ATTanz_1_1G15490 and ATTanz_1_1G42390 and ATTanz_1_1G59910 and ATTanz_1_1G70640 and ATTanz_1_2G14190 and ATTanz_1_2G29960 and ATTanz_1_3G30260 and ATTanz_1_3G46540 and ATTanz_1_4G28350 and AtCg00070 and AtCg00080 and AtCg00220 and AtCg00270 and AtCg00300 and AtCg00550 and AtCg00560 and AtCg00570 and AtCg00580 and AtCg00690 and AtCg00700) or (ATTanz_1_CG10360 and ATTanz_1_CG10430 and ATTanz_1_CG11030 and ATTanz_1_CG11040 and ATTanz_1_1G15490 and ATTanz_1_1G42390 and ATTanz_1_1G59910 and ATTanz_1_1G70640 and ATTanz_1_2G14190 and ATTanz_1_2G29960 and ATTanz_1_3G30260 and ATTanz_1_3G46540 and ATTanz_1_4G28350 and AtCg00070 and AtCg00080 and AtCg00220 and AtCg00270 and AtCg00300 and AtCg00550 and AtCg00560 and AtCg00570 and AtCg00580 and AtCg00690 and AtCg00700) or (ATTanz_1_CG10300 and ATTanz_1_CG10590 and ATTanz_1_CG10940 and ATTanz_1_CG11030 and ATTanz_1_1G15490 and ATTanz_1_1G42390 and ATTanz_1_1G59910 and ATTanz_1_1G70640 and ATTanz_1_2G14190 and ATTanz_1_2G29960 and ATTanz_1_3G30260 and ATTanz_1_3G46540 and ATTanz_1_4G28350 and AtCg00070 and AtCg00080 and AtCg00220 and AtCg00270 and AtCg00300 and AtCg00550 and AtCg00560 and AtCg00570 and AtCg00580 and AtCg00690 and AtCg00700) or (ATTanz_1_CG10300 and ATTanz_1_CG10590 and ATTanz_1_CG10930 and ATTanz_1_CG11040 and ATTanz_1_1G15490 and ATTanz_1_1G42390 and ATTanz_1_1G59910 and ATTanz_1_1G70640 and ATTanz_1_2G14190 and ATTanz_1_2G29960 and ATTanz_1_3G30260 and ATTanz_1_3G46540 and ATTanz_1_4G28350 and AtCg00070 and AtCg00080 and AtCg00220 and AtCg00270 and AtCg00300 and AtCg00550 and AtCg00560 and AtCg00570 and AtCg00580 and AtCg00690 and AtCg00700) or (ATTanz_1_CG10040 and ATTanz_1_CG10430 and ATTanz_1_CG11040 and ATTanz_1_CG11350 and ATTanz_1_1G15490 and ATTanz_1_1G42390 and ATTanz_1_1G59910 and ATTanz_1_1G70640 and ATTanz_1_2G14190 and ATTanz_1_2G29960 and ATTanz_1_3G30260 and ATTanz_1_3G46540 and ATTanz_1_4G28350 and AtCg00070 and AtCg00080 and AtCg00220 and AtCg00270 and AtCg00300 and AtCg00550 and AtCg00560 and AtCg00570 and AtCg00580 and AtCg00690 and AtCg00700) or (ATTanz_1_CG10040 and ATTanz_1_CG10430 and ATTanz_1_CG11030 and ATTanz_1_CG11360 and ATTanz_1_1G15490 and ATTanz_1_1G42390 and ATTanz_1_1G59910 and ATTanz_1_1G70640 and ATTanz_1_2G14190 and ATTanz_1_2G29960 and ATTanz_1_3G30260 and ATTanz_1_3G46540 and ATTanz_1_4G28350 and AtCg00070 and AtCg00080 and AtCg00220 and AtCg00270 and AtCg00300 and AtCg00550 and AtCg00560 and AtCg00570 and AtCg00580 and AtCg00690 and AtCg00700) or (ATTanz_1_CG10040 and ATTanz_1_CG10430 and ATTanz_1_CG10940 and ATTanz_1_CG11450 and ATTanz_1_1G15490 and ATTanz_1_1G42390 and ATTanz_1_1G59910 and ATTanz_1_1G70640 and ATTanz_1_2G14190 and ATTanz_1_2G29960 and ATTanz_1_3G30260 and ATTanz_1_3G46540 and ATTanz_1_4G28350 and AtCg00070 and AtCg00080 and AtCg00220 and AtCg00270 and AtCg00300 and AtCg00550 and AtCg00560 and AtCg00570 and AtCg00580 and AtCg00690 and AtCg00700) or (ATTanz_1_CG10040 and ATTanz_1_CG10430 and ATTanz_1_CG10930 and ATTanz_1_CG11460 and ATTanz_1_1G15490 and ATTanz_1_1G42390 and ATTanz_1_1G59910 and ATTanz_1_1G70640 and ATTanz_1_2G14190 and ATTanz_1_2G29960 and ATTanz_1_3G30260 and ATTanz_1_3G46540 and ATTanz_1_4G28350 and AtCg00070 and AtCg00080 and AtCg00220 and AtCg00270 and AtCg00300 and AtCg00550 and AtCg00560 and AtCg00570 and AtCg00580 and AtCg00690 and AtCg00700) or (ATTanz_1_CG10360 and ATTanz_1_CG10500 and ATTanz_1_CG10730 and ATTanz_1_CG11260 and ATTanz_1_1G15490 and ATTanz_1_1G42390 and ATTanz_1_1G59910 and ATTanz_1_1G70640 and ATTanz_1_2G14190 and ATTanz_1_2G29960 and ATTanz_1_3G30260 and ATTanz_1_3G46540 and ATTanz_1_4G28350 and AtCg00070 and AtCg00080 and AtCg00220 and AtCg00270 and AtCg00300 and AtCg00550 and AtCg00560 and AtCg00570 and AtCg00580 and AtCg00690 and AtCg00700) or (ATTanz_1_CG10190 and ATTanz_1_CG10590 and ATTanz_1_CG11030 and ATTanz_1_CG11040 and ATTanz_1_1G15490 and ATTanz_1_1G42390 and ATTanz_1_1G59910 and ATTanz_1_1G70640 and ATTanz_1_2G14190 and ATTanz_1_2G29960 and ATTanz_1_3G30260 and ATTanz_1_3G46540 and ATTanz_1_4G28350 and AtCg00070 and AtCg00080 and AtCg00220 and AtCg00270 and AtCg00300 and AtCg00550 and AtCg00560 and AtCg00570 and AtCg00580 and AtCg00690 and AtCg00700) or (ATTanz_1_CG10110 and ATTanz_1_CG10430 and ATTanz_1_CG11150 and ATTanz_1_CG11160 and ATTanz_1_1G15490 and ATTanz_1_1G42390 and ATTanz_1_1G59910 and ATTanz_1_1G70640 and ATTanz_1_2G14190 and ATTanz_1_2G29960 and ATTanz_1_3G30260 and ATTanz_1_3G46540 and ATTanz_1_4G28350 and AtCg00070 and AtCg00080 and AtCg00220 and AtCg00270 and AtCg00300 and AtCg00550 and AtCg00560 and AtCg00570 and AtCg00580 and AtCg00690 and

Subsystem: Water-water cycle